Pseudomonas_aeruginosa_H27930_SEED_model (liaochen1988/Source_code_for_Pseudomonas_Metabolomics_Paper): genome-scale metabolic model of Pseudomonas aeruginosa
File PA_H27930_GMM.sbml in the GitHub repository liaochen1988/Source_code_for_Pseudomonas_Metabolomics_Paper.

The model has 1553 reactions, 1678 metabolites and 993 genes. Metabolites by compartment: cytosol_0 1490, extracellular_0 188.
The model file names no subsystems; reactions are grouped by the subsystem or pathway that their identifiers have in BiGG, VMH, KEGG or MetaCyc, so a group may be only a fragment of its pathway.

Subsystems (reactions, genes):
- Reactions with no subsystem: 425, 321
- Transport: 108, 136
- Exchange and demand reactions: 96, 0
- Purine metabolism: 55, 58
- Pyrimidine metabolism: 39, 39
- Arginine and proline metabolism: 35, 50
- Glycine, serine and threonine metabolism: 32, 59
- Porphyrin and chlorophyll metabolism: 30, 21
- Fatty acid biosynthesis: 23, 17
- Valine, leucine and isoleucine degradation: 22, 33
- Glycolysis / Gluconeogenesis: 22, 37
- Cysteine and methionine metabolism: 21, 33
- Histidine metabolism: 20, 31
- Phenylalanine, tyrosine and tryptophan biosynthesis: 20, 27
- Fatty acid elongation: 19, 18
- Glyoxylate and dicarboxylate metabolism: 19, 35
- Alanine, aspartate and glutamate metabolism: 18, 25
- Lipopolysaccharide biosynthesis: 18, 14
- Pyruvate metabolism: 15, 18
- Propanoate metabolism: 14, 16
- Tyrosine metabolism: 14, 18
- Ubiquinone and other terpenoid-quinone biosynthesis: 14, 18
- Pentose phosphate pathway: 14, 18
- Folate biosynthesis: 13, 13
- Vitamin B6 metabolism: 13, 13
- Pantothenate and CoA biosynthesis: 13, 13
- Terpenoid backbone biosynthesis: 13, 8
- Lysine degradation: 12, 12
- Nicotinate and nicotinamide metabolism: 11, 18
- Benzoate degradation: 10, 13
- Fructose and mannose metabolism: 10, 13
- Citrate cycle (TCA cycle): 10, 14
- Tryptophan metabolism: 10, 9
- Amino sugar and nucleotide sugar metabolism: 10, 10
- Biosynthesis of unsaturated fatty acids: 10, 1
- One carbon pool by folate: 10, 7
- beta-Alanine metabolism: 9, 27
- Riboflavin metabolism: 9, 10
- Phenylalanine metabolism: 9, 21
- Glycerophospholipid metabolism: 9, 13
- Valine, leucine and isoleucine biosynthesis: 8, 8
- Lysine biosynthesis: 8, 4
- Glutathione metabolism: 7, 16
- Peptidoglycan biosynthesis: 7, 5
- Pentose and glucuronate interconversions: 7, 12
- Primary bile acid biosynthesis: 7, 10
- Starch and sucrose metabolism: 7, 5
- Aminobenzoate degradation: 7, 8
- Fatty Acid Degradation: 7, 26
- Retinol metabolism: 7, 9
- Naphthalene degradation: 7, 7
- Streptomycin biosynthesis: 6, 7
- Chlorocyclohexane and chlorobenzene degradation: 6, 5
- Thiamine metabolism: 6, 5
- Inositol phosphate metabolism: 6, 10
- Anthocyanin biosynthesis: 6, 1
- Nitrogen metabolism: 5, 5
- Phenylpropanoid biosynthesis: 5, 2
- Taurine and hypotaurine metabolism: 5, 6
- Carbon fixation in photosynthetic organisms: 5, 6
- Geraniol degradation: 4, 6
- D-Glutamine and D-glutamate metabolism: 4, 4
- Sulfur metabolism: 4, 6
- Isoquinoline alkaloid biosynthesis: 4, 2
- Biotin metabolism: 4, 4
- Glycerolipid metabolism: 4, 17
- Limonene and pinene degradation: 3, 2
- Methane metabolism: 3, 5
- alpha-Linolenic acid metabolism: 3, 5
- Phosphonate and phosphinate metabolism: 3, 4
- Zeatin biosynthesis: 3, 2
- Ascorbate and aldarate metabolism: 3, 4
- Steroid biosynthesis: 3, 2
- Galactose metabolism: 3, 4
- Butanoate metabolism: 3, 9
- Polycyclic aromatic hydrocarbon degradation: 3, 2
- Chloroalkane and chloroalkene degradation: 3, 8
- Drug metabolism - cytochrome P450: 3, 6
- Synthesis and degradation of ketone bodies: 3, 4
- Caprolactam degradation: 2, 2
- glycerol-3-phosphate to cytochrome bo oxidase electron transfer: 2, 2
- L-idonate degradation: 2, 1
- Fluorobenzoate degradation: 2, 1
- Carbon fixation pathways in prokaryotes: 2, 5
- Cyanoamino acid metabolism: 2, 5
- catechol degradation to beta-ketoadipate: 2, 2
- Arachidonic acid metabolism: 2, 3
- Ether lipid metabolism: 2, 1
- D-Arginine and D-ornithine metabolism: 2, 3
- superpathway of chorismate metabolism: 2, 3
- Lipid A-core biosynthesis (E. coli K-12): 2, 1
- adenosylcobalamin biosynthesis II (aerobic): 2, 3
- D-Alanine metabolism: 2, 2
- Toluene degradation: 2, 6
- aerobic respiration I (cytochrome c): 2, 7
- long-chain fatty acid activation: 2, 5
- Drug metabolism - other enzymes: 2, 2
- Biosynthesis of siderophore group nonribosomal peptides: 1, 3
- superpathway of purines degradation in plants: 1, 1
- (aminomethyl)phosphonate degradation: 1, 1
- Sphingolipid metabolism: 1, 1
- kievitone detoxification: 1, 2
- anaerobic aromatic compound degradation (Thauera aromatica): 1, 1
- pyruvate fermentation to opines: 1, 1
- Flavonoid biosynthesis: 1, 2
- Monoterpenoid biosynthesis: 1, 1
- fructan biosynthesis: 1, 2
- Steroid hormone biosynthesis: 1, 1
- glycerol degradation I: 1, 1
- citrate lyase activation: 1, 1
- superpathway of phospholipid biosynthesis I (bacteria): 1, 1
- Clavulanic acid biosynthesis: 1, 1
- acetyl-CoA fermentation to butanoate II: 1, 1
- Bisphenol degradation: 1, 1
- Lipoic acid metabolism: 1, 1
- Indole alkaloid biosynthesis: 1, 2
- superoxide radicals degradation: 1, 2
- choline-O-sulfate degradation: 1, 1
- TCA cycle VII (acetate-producers): 1, 2
- Flavone and flavonol biosynthesis: 1, 2
- rubber biosynthesis: 1, 1
- sophoraflavanone G biosynthesis: 1, 1
- formaldehyde oxidation II (glutathione-dependent): 1, 1
- superpathway of phospholipid biosynthesis II (plants): 1, 1
- ATP biosynthesis: 1, 6
- Stilbenoid, diarylheptanoid and gingerol biosynthesis: 1, 1
- Isoflavonoid biosynthesis: 1, 1
- L-carnitine degradation II: 1, 1
- superpathway of methylglyoxal degradation: 1, 1
- acetoin degradation: 1, 3
- L-carnitine degradation I: 1, 1
- Selenocompound metabolism: 1, 1
- Metabolism of xenobiotics by cytochrome P450: 1, 6
- Glycosphingolipid biosynthesis - ganglio series: 1, 1
- pyruvate fermentation to hexanol (engineered): 1, 2
- L-lysine biosynthesis V: 1, 1
- L-valine degradation I: 1, 1
- Sesquiterpenoid and triterpenoid biosynthesis: 1, 1
- Atrazine degradation: 1, 2
- superpathway of cytosolic glycolysis (plants), pyruvate dehydrogenase and TCA cycle: 1, 4
- Styrene degradation: 1, 3
- Polyketide sugar unit biosynthesis: 1, 2
- L-cysteine degradation III: 1, 1
- pentose phosphate pathway (oxidative branch) I: 1, 2
- beta-alanine biosynthesis II: 1, 1
- 2'-deoxymugineic acid phytosiderophore biosynthesis: 1, 3
- superpathway of branched chain amino acid biosynthesis: 1, 0
- superpathway of (Kdo)2-lipid A biosynthesis: 1, 0

Biomass reaction GramNegativeBiomass auto biomass: 0.00309647 Calomide + 0.010648 Diisoheptadecanoylphosphatidylethanolamine + 0.184355 L-Proline + 0.135407 GTP + 0.0472019 L-Tryptophan + 0.00309647 Cl- + 0.50987 Glycine + 0.00309647 10-Formyltetrahydrofolate + 0.010648 Phosphatidylglycerol dioctadecanoyl + 0.127801 L-Methionine + 0.010648 Stearoylcardiolipin (B. subtilis) + DNA replication + 0.00309647 Menaquinone 8 + 0.427934 L-Alanine + 0.00309647 2-Demethylmenaquinone 8 + 0.200831 L-Asparagine + 0.00309647 Ca2+ + 0.00309647 Heme + 0.00309647 Pyridoxal phosphate + 0.0108102 TTP + 0.00309647 5-Methyltetrahydrofolate + 0.200831 L-Aspartate + 0.0250106 Bactoprenyl diphosphate + 0.241799 L-Isoleucine + 0.00309647 Spermidine + 0.211073 L-Threonine + 0.00309647 Co2+ + 0.00309647 Tetrahydrofolate + 0.00309647 Siroheme + 0.219088 L-Glutamine + 0.010648 Isoheptadecanoylcardiolipin (B. subtilis) + 0.0250106 Peptidoglycan polymer (n subunits) + 0.0908319 UTP + 0.219088 L-Glutamate + 0.00309647 GSH + 0.00309647 TPP + 0.00309647 Fe2+ + 35.5403 H2O + 0.0761465 L-Cysteine + 0.00309647 K+ + 0.00309647 fe3 + 0.0250106 core oligosaccharide lipid A + 0.010648 phosphatidylethanolamine dioctadecanoyl + 0.00309647 Putrescine + 0.00309647 CoA + 0.285438 L-Lysine + 0.154519 L-Phenylalanine + 40.1102 ATP + 0.375389 L-Leucine + 0.120677 L-Tyrosine + 0.00309647 Ubiquinone-8 + 0.00309647 Sulfate + 0.00309647 NADP + Protein biosynthesis + RNA transcription + 0.00309647 S-Adenosyl-L-methionine + 0.0108102 dATP + 0.0212258 dCTP + 0.0792636 L-Histidine + 0.010648 Anteisoheptadecanoylcardiolipin (B. subtilis) + 0.010648 Dianteisoheptadecanoylphosphatidylglycerol + 0.0841036 CTP + 0.0212258 dGTP + 0.352233 L-Valine + 0.00309647 Mn2+ + 0.00309647 ACP + 0.00309647 FAD + 0.010648 Diisoheptadecanoylphosphatidylglycerol + 0.179456 L-Serine + 0.010648 Dianteisoheptadecanoylphosphatidylethanolamine + 0.00309647 NAD + 0.00309647 Cu2+ + 0.246697 L-Arginine + 0.00309647 Mg + 0.00309647 Zn2+ + 0.00309647 Riboflavin => 40 ADP + 0.0250106 Peptidoglycan polymer (n-1 subunits) + 0.00309647 Cobinamide + 0.48459 PPi + Biomass + 0.00309647 Dimethylbenzimidazole + 0.00309647 apo-ACP + 40 H+ + 39.9969 Phosphate